1263757.3 (emmamglass/PATHGENN): Exchange and demand reactions
Organism: Mycoplasmoides pneumoniae 54524
52 reactions.

Boundary reactions, extracellular, both ways: Nitrate; Thiamin; L-Valine; K+; L-Phenylalanine; L-Tryptophan; Ca2+; Uracil; Mg; L-Threonine; Pyridoxol; Mn2+; Phosphate; Malonate; Cl-; Oxalate; Sulfate; Isocitrate; L-Asparagine; L-Proline; L-Methionine; Riboflavin; L-Leucine; PAN; L-Alanine; Formate; Na+; Co2+; L-Histidine; Deoxyadenosine; BIOT; Citrulline; Folate; 2-Oxoglutarate; Nicotinamide; D-Fructose; Deoxycytidine; Fe2+; L-Tyrosine; L-Cysteine; H+; H2O; L-Arginine; L-Aspartate; L-Glutamine; L-Glutamate; Glycine; L-Isoleucine; L-Lysine; L-Serine; D-Glucose.

Boundary reactions, cytosol, leaves the system: Biomass.